One subsystem of EMBL GEMs Clostridium methylpentosum DSM 5476, a genome-scale metabolic model of Clostridium methylpentosum DSM 5476: 71 reactions and 51 genes.
The model file names no subsystems; reactions are grouped by the subsystem or pathway that their identifiers have in BiGG, VMH, KEGG or MetaCyc, so a group may be only a fragment of its pathway.

reaction | equation | compartment | EC | gene rule | PMID
4-aminobenzoate synthase | 4-amino-4-deoxychorismate => 4-Aminobenzoate + H+ + Pyruvate | cytosol | 4.1.3.38 | WP_083785448.1 | -
1-deoxy-D-xylulose 5-phosphate synthase | Glyceraldehyde 3-phosphate + H+ + Pyruvate => CO2 + 1-deoxy-D-xylulose 5-phosphate | cytosol | 2.2.1.7 | WP_006355545.1 | -
1-deoxy-D-xylulose reductoisomerase | 1-deoxy-D-xylulose 5-phosphate + H+ + NADPH => 2-C-methyl-D-erythritol 4-phosphate + NADP+ | cytosol | 1.1.1.267 | WP_006355132.1 | -
2-C-methyl-D-erythritol 4-phosphate cytidylyltransferase | 2-C-methyl-D-erythritol 4-phosphate + CTP + H+ => 4-(cytidine 5'-diphospho)-2-C-methyl-D-erythritol + Diphosphate | cytosol | 2.7.7.60 | WP_040437247.1 | -
4-(cytidine 5'-diphospho)-2-C-methyl-D-erythritol kinase | 4-(cytidine 5'-diphospho)-2-C-methyl-D-erythritol + ATP => 2-phospho-4-(cytidine 5'-diphospho)-2-C-methyl-D-erythritol + ADP + H+ | cytosol | 2.7.1.148 | WP_006355985.1 | -
2-C-methyl-D-erythritol 2,4-cyclodiphosphate synthase | 2-phospho-4-(cytidine 5'-diphospho)-2-C-methyl-D-erythritol => 2-C-methyl-D-erythritol 2,4-cyclodiphosphate + CMP | cytosol | 4.6.1.12 | WP_006352920.1 | -
2C-methyl-D-erythritol 2,4 cyclodiphosphate dehydratase | 2-C-methyl-D-erythritol 2,4-cyclodiphosphate + NADH => 1-hydroxy-2-methyl-2-(E)-butenyl 4-diphosphate + H2O + NAD+ | cytosol | - | WP_083785457.1 | -
1-hydroxy-2-methyl-2-(E)-butenyl 4-diphosphate reductase (dmpp) | H+ + 1-hydroxy-2-methyl-2-(E)-butenyl 4-diphosphate + NADH => Dimethylallyl diphosphate + H2O + NAD+ | cytosol | 1.17.1.2 | WP_006355920.1 | -
Dimethylallyltranstransferase | Dimethylallyl diphosphate + Isopentenyl diphosphate => Geranyl diphosphate + Diphosphate | cytosol | 2.5.1.1 | WP_006355547.1 | -
Geranyltranstransferase | Geranyl diphosphate + Isopentenyl diphosphate => Farnesyl diphosphate + Diphosphate | cytosol | 2.5.1.10 | WP_006355547.1 | -
Octaprenyl pyrophosphate synthase | Farnesyl diphosphate + 5 Isopentenyl diphosphate => All-trans-Octaprenyl diphosphate + 5 Diphosphate | cytosol | 2.5.1.90 | - | -
1,4-dihydroxy-2-naphthoate octaprenyltransferase | 1,4-Dihydroxy-2-naphthoate + All-trans-Octaprenyl diphosphate => 2-Demethylmenaquinone 8 + CO2 + H+ + Diphosphate | cytosol | - | - | -
S-adenosylmethione:2-demethylmenaquinone methyltransferase | 2-Demethylmenaquinone 8 + S-Adenosyl-L-methionine => S-Adenosyl-L-homocysteine + H+ + Menaquinone 8 | cytosol | - | WP_006355476.1 | -
L-aspartate oxidase | L-Aspartate + Menaquinone 8 => H+ + Iminoaspartate + Menaquinol 8 | cytosol | - | WP_006353803.1 | -
Quinolinate synthase | Dihydroxyacetone phosphate + Iminoaspartate => 2 H2O + Phosphate + Quinolinate | cytosol | 2.5.1.72 | WP_006354978.1 | -
Nicotinate-nucleotide diphosphorylase (carboxylating) | 2 H+ + 5-Phospho-alpha-D-ribose 1-diphosphate + Quinolinate => CO2 + Nicotinate D-ribonucleotide + Diphosphate | cytosol | 2.4.2.19 | WP_006353804.1 | -
Undecaprenyl diphosphate synthase | Farnesyl diphosphate + 8 Isopentenyl diphosphate => 8 Diphosphate + Undecaprenyl diphosphate | cytosol | 2.5.1, 2.5.1.31, 2.5.1. | WP_006355130.1 | -
1-hydroxy-2-methyl-2-(E)-butenyl 4-diphosphate reductase (ipdp) | H+ + 1-hydroxy-2-methyl-2-(E)-butenyl 4-diphosphate + NADH => H2O + Isopentenyl diphosphate + NAD+ | cytosol | 1.17.1.2 | WP_006355920.1 | -
Thiazole phosphate synthesis | ATP + L-Cysteine + 1-deoxy-D-xylulose 5-phosphate + L-Tyrosine => 4-Methyl-5-(2-phosphoethyl)-thiazole + L-Alanine + AMP + CO2 + H+ + H2O + Diphosphate + 4-Hydroxy-benzyl alcohol | cytosol | - | WP_006355633.1 or WP_006356513.1 or WP_006356515.1 or (WP_006353849.1 and WP_006356514.1) | -
Thiamine-phosphate diphosphorylase | 2-Methyl-4-amino-5-hydroxymethylpyrimidine diphosphate + 4-Methyl-5-(2-phosphoethyl)-thiazole + H+ => Diphosphate + Thiamin monophosphate | cytosol | 2.5.1.3 | WP_006356516.1 or WP_006356520.1 or WP_040438773.1 | -
Thiamine-phosphate kinase | ATP + Thiamin monophosphate => ADP + Thiamine diphosphate | cytosol | 2.7.4.16 | - | -
Acidphosphatase | 2 H2O + Thiamine diphosphate => H+ + 2 Phosphate + Thiamin | cytosol | 3.1.3.2 | - | -
Alanine transaminase | L-Alanine + Pyridoxal 5'-phosphate => Pyridoxamine 5'-phosphate + Pyruvate | cytosol | - | - | -
Pyridoxamine 5'-phosphate oxidase | H2O + O2 + Pyridoxamine 5'-phosphate => Hydrogen peroxide + Ammonium + Pyridoxal 5'-phosphate | cytosol | 1.4.3.5 | WP_006353225.1 | -
4-amino-2-methyl-5-phosphomethylpyrimidine synthetase | 5-amino-1-(5-phospho-D-ribosyl)imidazole + H2O + NAD+ => 4-Amino-2-methyl-5-phosphomethylpyrimidine + 2 Formate + 3 H+ + NADH | cytosol | - | WP_040438776.1 | -
Phosphomethylpyrimidine kinase | 4-Amino-2-methyl-5-phosphomethylpyrimidine + ATP => 2-Methyl-4-amino-5-hydroxymethylpyrimidine diphosphate + ADP | cytosol | 2.7.4.7 | WP_040438773.1 | -
Aspartate 1-decarboxylase | L-Aspartate + H+ => Beta-Alanine + CO2 | cytosol | 4.1.1.15 | WP_006354430.1 | -
Pantothenate synthase | Beta-Alanine + ATP + (R)-Pantoate => AMP + H+ + (R)-Pantothenate + Diphosphate | cytosol | 6.3.2.1 | WP_006354431.1 | -
Pantothenate kinase | ATP + (R)-Pantothenate => D-4'-Phosphopantothenate + ADP + H+ | cytosol | 2.7.1.33 | WP_006355098.1 | -
Phosphopantothenate-cysteine ligase | D-4'-Phosphopantothenate + CTP + L-Cysteine => N-((R)-4-Phosphopantothenoyl)-L-cysteine + CMP + H+ + Diphosphate | cytosol | 6.3.2.5 | WP_006355425.1 | -
Phosphopantothenoylcysteine decarboxylase | N-((R)-4-Phosphopantothenoyl)-L-cysteine + H+ => CO2 + Pantetheine 4'-phosphate | cytosol | 4.1.1.36 | WP_006355425.1 | -
Pantetheine-phosphate adenylyltransferase | ATP + H+ + Pantetheine 4'-phosphate => Dephospho-CoA + Diphosphate | cytosol | 2.7.7.3 | WP_040437302.1 | -
Dephospho-CoA kinase | ATP + Dephospho-CoA => ADP + CoA + H+ | cytosol | 2.7.1.24 | WP_006356127.1 | -
L-aspartate oxidase | L-Aspartate + Ubiquinone-8 => H+ + Iminoaspartate + Ubiquinol-8 | cytosol | - | WP_006353803.1 | -
L-aspartate oxidase | L-Aspartate + Fumarate => H+ + Iminoaspartate + Succinate | cytosol | 1.5.99 | WP_006353803.1 | -
L-aspartate oxidase | L-Aspartate + O2 => H+ + Hydrogen peroxide + Iminoaspartate | cytosol | 1.4.3.16 | WP_006353803.1 | -
Biotin synthase | Dethiobiotin + 2 Sulfur <=> Biotin + Hydrogen sulfide | cytosol | 2.8.1.6 | WP_006355634.1 | -
Dihydrofolate synthase | ATP + Dihydropteroate + L-Glutamate => ADP + 7,8-Dihydrofolate + H+ + Phosphate | cytosol | 6.3.2.17 | WP_006356095.1 | -
Dihydrofolate reductase | 7,8-Dihydrofolate + H+ + NADPH <=> NADP+ + 5,6,7,8-Tetrahydrofolate | cytosol | 1.5.1.3 | WP_050758984.1 | -
Erythrose 4-phosphate dehydrogenase | D-Erythrose 4-phosphate + H2O + NAD+ <=> 4-Phospho-D-erythronate + 2 H+ + NADH | cytosol | 1.2.1.72 | WP_006353816.1 | -
Erythronate 4-phosphate (4per) dehydrogenase | 4-Phospho-D-erythronate + NAD+ <=> H+ + NADH + 2-Oxo-3-hydroxy-4-phosphobutanoate | cytosol | 1.1.1.290 | - | -
O-Phospho-4-hydroxy-L-threonine:2-oxoglutarate aminotransferase | L-Glutamate + 2-Oxo-3-hydroxy-4-phosphobutanoate <=> 2-Oxoglutarate + O-Phospho-4-hydroxy-L-threonine | cytosol | 2.6.1.52 | WP_040437276.1 | -
4-Hydroxy-L-threonine synthase | H2O + O-Phospho-4-hydroxy-L-threonine => 4-Hydroxy-L-threonine + Phosphate | cytosol | 4.2.3.1 | WP_006356651.1 | -
Glutathione oxidoreductase | Oxidized glutathione + H+ + NADPH <=> 2 Reduced glutathione + NADP+ | cytosol | 1.8.1.7 | - | -
GTP cyclohydrolase I | GTP + H2O => 2-Amino-4-hydroxy-6-(erythro-1,2,3-trihydroxypropyl)dihydropteridine triphosphate + Formate + H+ | cytosol | 3.5.4.16 | - | -
Dihydroneopterin triphosphate pyrophosphatase | 2-Amino-4-hydroxy-6-(erythro-1,2,3-trihydroxypropyl)dihydropteridine triphosphate + H2O => Dihydroneopterin monophosphate + H+ + Diphosphate | cytosol | 3.6.1.67 | WP_040438220.1 | -
Dihydroneopterin monophosphate dephosphorylase | Dihydroneopterin monophosphate + H2O => Dihydroneopterin + Phosphate | cytosol | 3.6.1.- | WP_040438220.1 | -
GTP diphosphokinase | ATP + GTP => AMP + Guanosine 3'-diphosphate 5'-triphosphate + H+ | cytosol | 2.7.6.5 | WP_006353980.1 | -
Guanosine 3'-diphosphate 5'-triphosphate 3'-diphosphatase | Guanosine 3'-diphosphate 5'-triphosphate + H2O => GTP + Diphosphate | cytosol | 3.1.7.2 | - | -
Hydroxyethylthiazole kinase | 4-Methyl-5-(2-hydroxyethyl)-thiazole + ATP => 4-Methyl-5-(2-phosphoethyl)-thiazole + ADP + H+ | cytosol | 2.7.1.50 | - | -
Hydroxymethylpyrimidine kinase (ATP) | 4-Amino-5-hydroxymethyl-2-methylpyrimidine + ATP => 4-Amino-2-methyl-5-phosphomethylpyrimidine + ADP + H+ | cytosol | 2.7.1.49 | WP_040438773.1 | -
Lipoyl(octanoyl) transferase | H+ + Octanoyl-ACP (n-C8:0ACP) => Acyl carrier protein + Octanoate (protein bound) | cytosol | - | - | -
Lipoate synthase | [4Fe-4S] iron-sulfur cluster + 2 S-Adenosyl-L-methionine + H+ + NAD+ + Octanoate (protein bound) => [2Fe-2S] iron-sulfur cluster + 2 5'-Deoxyadenosine + 2 Fe2+ + Lipoate (protein bound) + 2 L-Methionine + NADH | cytosol | - | - | -
Biotin synthase | [2Fe-2S] iron-sulfur cluster + S-Adenosyl-L-methionine + Dethiobiotin => [2Fe-1S] desulfurated iron-sulfur cluster + Biotin + 5'-Deoxyadenosine + H+ + L-Methionine | cytosol | - | - | -
ISC [2Fe-2S] regeneration | [2Fe-1S] desulfurated iron-sulfur cluster + IscS with bound sulfur + IscU scaffold protein => 4 H+ + IscS sulfur acceptor protein + IscU with bound [2Fe-2S] cluster | cytosol | - | (WP_006353800.1 and WP_040437808.1) or (WP_006353848.1 and WP_040437808.1) | -
ISC Cysteine desulfuration | L-Cysteine + IscS sulfur acceptor protein => L-Alanine + IscS with bound sulfur | cytosol | - | WP_006353800.1 or WP_006353848.1 | -
ISC [2Fe-2S] Synthesis II | FADH2 + 2 Fe2+ + 2 IscS with bound sulfur + IscU with bound [2Fe-2S] cluster => FAD + 6 H+ + 2 IscS sulfur acceptor protein + IscU with two bound [2Fe-2S] clusters | cytosol | - | (WP_006353800.1 and WP_040437808.1) or (WP_006353848.1 and WP_040437808.1) | -
ISC [4Fe-4S] Reduction | FADH2 + 2 H+ + IscU with two bound [2Fe-2S] clusters => FAD + IscU with bound [4Fe-4S] cluster | cytosol | - | WP_040437808.1 or (WP_006353800.1 and WP_040437808.1) or (WP_006353848.1 and WP_040437808.1) | -
ISC [4Fe-4S] Transfer | 4 H+ + IscU with bound [4Fe-4S] cluster => [4Fe-4S] iron-sulfur cluster + IscU scaffold protein | cytosol | - | (WP_006353800.1 and WP_040437808.1) or (WP_006353848.1 and WP_040437808.1) | -
5'-deoxyadenosine nuclosidase | 5'-Deoxyadenosine + H2O => 5'-deoxyribose + Adenine | cytosol | - | - | -
3-methyl-2-oxobutanoate hydroxymethyltransferase | 3-Methyl-2-oxobutanoate + H2O + 5,10-Methylenetetrahydrofolate => 2-Dehydropantoate + 5,6,7,8-Tetrahydrofolate | cytosol | 2.1.2.11 | WP_006354432.1 | -
2-dehydropantoate 2-reductase | 2-Dehydropantoate + H+ + NADPH => NADP+ + (R)-Pantoate | cytosol | 1.1.1.169 | WP_006355216.1 | -
NAD diphosphatase | H2O + NAD+ => AMP + 2 H+ + NMN | cytosol | 3.6.1.9 | WP_006355355.1 | -
Nicotinamide-nucleotide adenylyltransferase | ATP + H+ + NMN => NAD+ + Diphosphate | cytosol | 2.7.7.18 | WP_006355963.1 | -
NAD kinase | ATP + NAD+ => ADP + H+ + NADP+ | cytosol | 2.7.1.23 | WP_006355543.1 | -
NAD synthase (nh3) | ATP + Deamino-NAD+ + Ammonium => AMP + H+ + NAD+ + Diphosphate | cytosol | 6.3.1.5 | WP_006356439.1 | -
Nicotinamidase | H2O + Nicotinamide => Nicotinate + Ammonium | cytosol | 3.5.1.19 | WP_040438688.1 | -
Naphthoate synthase | O-Succinylbenzoyl-CoA => CoA + 1,4-Dihydroxy-2-naphthoate | cytosol | 4.1.3.36 | - | -
Riboflavin kinase | ATP + Riboflavin => ADP + FMN + H+ | cytosol | 2.7.1.26 | WP_006356035.1 or WP_050758908.1 | -
FMN adenylyltransferase | ATP + FMN + H+ => FAD + Diphosphate | cytosol | 2.7.7.2 | WP_050758908.1 | -
Ribosylnicotinamide kinase | ATP + N Ribosylnicotinamide C11H15N2O5 => ADP + H+ + NMN | cytosol | 2.7.1.22 | WP_006356451.1 | -

Subsystem: Cofactor and Prosthetic Group Biosynthesis